iPSC_DA (opencobra/cobratoolbox): Ubiquinone synthesis
Organism: Homo sapiens
13 reactions and 5 genes.

- Proton + Nicotinamide Adenine Dinucleotide - Reduced + 3-(4-Hydroxyphenyl)Pyruvate => Nicotinamide Adenine Dinucleotide + 3-(4-Hydroxyphenyl)Lactate in the mitochondrion. 3- (4-Hydroxyphenyl-)Lactate Formation (EC 1.1.1.222, 1.1.1.237), no gene assigned.
- 3-(4-Hydroxyphenyl)Lactate => Water + Trans-4-Coumarate in the mitochondrion. 4-Hydroxycinnamate Formation (EC 4.2.1.-), no gene assigned.
- Coenzyme A + Adenosine Triphosphate + Trans-4-Coumarate => P-Coumaroyl Coenzyme A + Adenosine Monophosphate + Diphosphate in the mitochondrion. P-Coumaroyl Coenzyme A Formation (EC 6.2.1.12), no gene assigned.
- Water + Nicotinamide Adenine Dinucleotide + Coenzyme A + P-Coumaroyl Coenzyme A => Proton + Nicotinamide Adenine Dinucleotide - Reduced + 4-Hydroxybenzoyl Coenzyme A + Acetyl Coenzyme A in the mitochondrion. 4-Hydroxybenzoyl Coenzyme A Formation, no gene assigned.
- Water + 4-Hydroxybenzoyl Coenzyme A => Proton + Coenzyme A + 4-Hydroxybenzoate in the mitochondrion. 4-Hydroxybenzoate Formation (EC 3.1.2.23), no gene assigned.
- 4-Hydroxybenzoate + All Trans Decaprenyl Diphosphate => 3-Decaprenyl-4-Hydroxybenzoate + Diphosphate in the mitochondrion. Hydroxybenzoate Decaprenyltransferase (EC 2.5.1.39), encoded by COQ2.
- Oxygen + Proton + Nicotinamide Adenine Dinucleotide - Reduced + 3-Decaprenyl-4-Hydroxybenzoate => Water + Nicotinamide Adenine Dinucleotide + 3-Decaprenyl-4,5-Dihdydroxybenzoate in the mitochondrion. Hydroxylation of 3-Decaprenyl-4-Hydroxybenzoate (NADH), no gene assigned.
- 3-Decaprenyl-4,5-Dihdydroxybenzoate + S-Adenosyl-L-Methionine => Proton + S-Adenosyl-L-Homocysteine + 3-Decaprenyl-4-Hydroxy-5-Methoxybenzoate in the mitochondrion. Dihydroxydecaprenylbenzoate Methyltransferase, encoded by COQ3.
- Proton + 3-Decaprenyl-4-Hydroxy-5-Methoxybenzoate => Carbon Dioxide + 2-Decaprenyl-6-Methoxyphenol in the mitochondrion. 3-Decaprenyl-4-Hydroxy-5-Methoxybenzoate Decarboxylation (EC 4.1.1), no gene assigned.
- Oxygen + 3 Proton + Nicotinamide Adenine Dinucleotide Phosphate - Reduced + 2-Decaprenyl-6-Methoxyphenol => Water + Nicotinamide Adenine Dinucleotide Phosphate + 2-Methoxy-6-All Trans-Decaprenyl-2-Methoxy-1,4-Benzoquinol in the mitochondrion. HMR 6907, encoded by COQ6.
- S-Adenosyl-L-Methionine + 2-Methoxy-6-All Trans-Decaprenyl-2-Methoxy-1,4-Benzoquinol => Proton + S-Adenosyl-L-Homocysteine + 6-Methoxy-3-Methyl-2-All-Trans-Decaprenyl-1,4-Benzoquinol in the mitochondrion. 2-Methoxy-6-Polyprenyl-1, 4-Benzoquinol Methylase, encoded by COQ5.
- Oxygen + Proton + Nicotinamide Adenine Dinucleotide Phosphate - Reduced + 6-Methoxy-3-Methyl-2-All-Trans-Decaprenyl-1,4-Benzoquinol => Water + Nicotinamide Adenine Dinucleotide Phosphate + 3-Demethylubiquinol-10 in the mitochondrion. HMR 6909, encoded by COQ7.
- S-Adenosyl-L-Methionine + 3-Demethylubiquinol-10 => 3 Proton + S-Adenosyl-L-Homocysteine + Ubiquinol-10 in the mitochondrion. 3-Demethylubiquinol 3-O-Methyltransferase, encoded by COQ3.

Genes: COQ3, COQ2, COQ6, COQ5, COQ7